Pathway: Biosynthesis of secondary metabolites - Bartonella machadoae (part 1 of 2)
KEGG pathway bmac01110
Organism: Bartonella machadoae (Prokaryotes > Bacteria > Alphaproteobacteria > Bartonella)
Projected from a reference pathway through KEGG orthologs, so not all of it need apply to this organism.
Class: Pathway map

Shikimate pathway, phosphoenolpyruvate + erythrose-4P => chorismate (module M00022, complete in this genome)
Step 1: Phosphoenolpyruvate + D-Erythrose 4-phosphate <=> 2-Dehydro-3-deoxy-D-arabino-heptonate 7-phosphate. Phosphoenolpyruvate + D-Erythrose 4-phosphate + H2O <=> 2-Dehydro-3-deoxy-D-arabino-heptonate 7-phosphate + Orthophosphate (R01826, EC 2.5.1.54). Catalysed by 3-deoxy-7-phosphoheptulonate synthase: LNM86_02480.
Step 2: 2-Dehydro-3-deoxy-D-arabino-heptonate 7-phosphate <=> 3-Dehydroquinate. 2-Dehydro-3-deoxy-D-arabino-heptonate 7-phosphate <=> 3-Dehydroquinate + Orthophosphate (R03083, EC 4.2.3.4). Catalysed by 3-dehydroquinate synthase: aroB (LNM86_11905).
Step 3: 3-Dehydroquinate <=> 3-Dehydroshikimate. 3-Dehydroquinate <=> 3-Dehydroshikimate + H2O (R03084, EC 4.2.1.10). Catalysed by 3-dehydroquinate dehydratase II: aroQ (LNM86_00020).
Step 4: 3-Dehydroshikimate <=> Shikimate. Shikimate + NADP+ <=> 3-Dehydroshikimate + NADPH + H+ (R02413, EC 1.1.1.25). Catalysed by shikimate dehydrogenase: LNM86_12080.
Step 5: Shikimate <=> Shikimate 3-phosphate. ATP + Shikimate <=> ADP + Shikimate 3-phosphate (R02412, EC 2.7.1.71). Catalysed by shikimate kinase: LNM86_11900.
Step 6: Shikimate 3-phosphate <=> 5-O-(1-Carboxyvinyl)-3-phosphoshikimate. Phosphoenolpyruvate + Shikimate 3-phosphate <=> Orthophosphate + 5-O-(1-Carboxyvinyl)-3-phosphoshikimate (R03460, EC 2.5.1.19). Catalysed by 3-phosphoshikimate 1-carboxyvinyltransferase: aroA (LNM86_12610).
Step 7: 5-O-(1-Carboxyvinyl)-3-phosphoshikimate <=> Chorismate. 5-O-(1-Carboxyvinyl)-3-phosphoshikimate <=> Chorismate + Orthophosphate (R01714, EC 4.2.3.5). Catalysed by chorismate synthase: aroC (LNM86_04195).

Threonine biosynthesis, aspartate => homoserine => threonine (module M00018, complete in this genome)
Step 1: L-Aspartate <=> 4-Phospho-L-aspartate. ATP + L-Aspartate <=> ADP + 4-Phospho-L-aspartate (R00480, EC 2.7.2.4). Catalysed by aspartate kinase: LNM86_02000.
Step 2: 4-Phospho-L-aspartate <=> L-Aspartate 4-semialdehyde. L-Aspartate 4-semialdehyde + Orthophosphate + NADP+ <=> 4-Phospho-L-aspartate + NADPH + H+ (R02291, EC 1.2.1.11). Catalysed by aspartate-semialdehyde dehydrogenase: LNM86_07990.
Step 3: L-Aspartate 4-semialdehyde <=> L-Homoserine. L-Homoserine + NAD+ <=> L-Aspartate 4-semialdehyde + NADH + H+ (R01773, EC 1.1.1.3). Catalysed by homoserine dehydrogenase: LNM86_05065. Alternatively: L-Homoserine + NADP+ <=> L-Aspartate 4-semialdehyde + NADPH + H+ (R01775, EC 1.1.1.3). Catalysed by homoserine dehydrogenase: LNM86_05065.
Step 4: L-Homoserine <=> O-Phospho-L-homoserine. ATP + L-Homoserine <=> ADP + O-Phospho-L-homoserine (R01771, EC 2.7.1.39). Catalysed by homoserine kinase type II: LNM86_03215.
Step 5: O-Phospho-L-homoserine <=> L-Threonine. O-Phospho-L-homoserine + H2O <=> L-Threonine + Orthophosphate (R01466, EC 4.2.3.1). Catalysed by threonine synthase: thrC (LNM86_03245).

Valine/isoleucine biosynthesis, pyruvate => valine / 2-oxobutanoate => isoleucine (module M00019, partly present)
Step 1: Pyruvate <=> (S)-2-Acetolactate. (S)-2-Acetolactate + CO2 <=> 2 Pyruvate (R00226, EC 2.2.1.6). Catalysed by acetolactate synthase I/II/III large subunit: LNM86_08365.
Step 2: (S)-2-Acetolactate <=> 3-Hydroxy-3-methyl-2-oxobutanoic acid (R05071, EC 1.1.1.86). Catalysed by ketol-acid reductoisomerase: ilvC (LNM86_04400).
Step 3: 3-Hydroxy-3-methyl-2-oxobutanoic acid <=> (R)-2,3-Dihydroxy-3-methylbutanoate. (R)-2,3-Dihydroxy-3-methylbutanoate + NADP+ <=> 3-Hydroxy-3-methyl-2-oxobutanoic acid + NADPH + H+ (R04440, EC 1.1.1.86). Catalysed by ketol-acid reductoisomerase: ilvC.
- Alternative to steps 2-3: (S)-2-Acetolactate => (R)-2,3-Dihydroxy-3-methylbutanoate. (R)-2,3-Dihydroxy-3-methylbutanoate + NADP+ <=> (S)-2-Acetolactate + NADPH + H+ (R04439, EC 1.1.1.86). Catalysed by ketol-acid reductoisomerase: ilvC.
Step 4: (R)-2,3-Dihydroxy-3-methylbutanoate <=> 3-Methyl-2-oxobutanoic acid. (R)-2,3-Dihydroxy-3-methylbutanoate <=> 3-Methyl-2-oxobutanoic acid + H2O (R04441, EC 4.2.1.9). Catalysed by dihydroxy-acid dehydratase: ilvD (LNM86_12625).
Step 5: 3-Methyl-2-oxobutanoic acid <=> L-Valine. L-Valine + 2-Oxoglutarate <=> 3-Methyl-2-oxobutanoic acid + L-Glutamate (R01214, EC 2.6.1.42). Catalysed by branched-chain amino acid aminotransferase: LNM86_05075.
Step 6: New starting compound: 2-Oxobutanoate <=> (S)-2-Aceto-2-hydroxybutanoate. Pyruvate + 2-Oxobutanoate <=> (S)-2-Aceto-2-hydroxybutanoate + CO2 (R08648, EC 2.2.1.6). Catalysed by acetolactate synthase I/II/III large subunit: LNM86_08365.
Step 7: (S)-2-Aceto-2-hydroxybutanoate <=> (R)-3-Hydroxy-3-methyl-2-oxopentanoate (R05069, EC 1.1.1.86). Catalysed by ketol-acid reductoisomerase: ilvC.
Step 8: (R)-3-Hydroxy-3-methyl-2-oxopentanoate <=> (R)-2,3-Dihydroxy-3-methylpentanoate. (R)-2,3-Dihydroxy-3-methylpentanoate + NADP+ <=> (R)-3-Hydroxy-3-methyl-2-oxopentanoate + NADPH + H+ (R05068, EC 1.1.1.86). Catalysed by ketol-acid reductoisomerase: ilvC.
Step 9: (R)-2,3-Dihydroxy-3-methylpentanoate <=> (S)-3-Methyl-2-oxopentanoic acid. (R)-2,3-Dihydroxy-3-methylpentanoate <=> (S)-3-Methyl-2-oxopentanoic acid + H2O (R05070, EC 4.2.1.9). Catalysed by dihydroxy-acid dehydratase: ilvD.
Step 10: (S)-3-Methyl-2-oxopentanoic acid <=> L-Isoleucine. L-Isoleucine + 2-Oxoglutarate <=> (S)-3-Methyl-2-oxopentanoic acid + L-Glutamate (R02199, EC 2.6.1.42). Catalysed by branched-chain amino acid aminotransferase: LNM86_05075.

Riboflavin biosynthesis, plants and bacteria, GTP => riboflavin/FMN/FAD (module M00125, partly present)
Step 1: GTP <=> 2,5-Diamino-6-(5-phospho-D-ribosylamino)pyrimidin-4(3H)-one. GTP + 4 H2O <=> Formate + 2,5-Diamino-6-(5-phospho-D-ribosylamino)pyrimidin-4(3H)-one + 2 Orthophosphate (R00425, EC 3.5.4.25). Catalysed by 3,4-dihydroxy 2-butanone 4-phosphate synthase / GTP cyclohydrolase II: ribB (LNM86_04200).
Step 2: 2,5-Diamino-6-(5-phospho-D-ribosylamino)pyrimidin-4(3H)-one <=> 5-Amino-6-(5'-phosphoribosylamino)uracil. 2,5-Diamino-6-(5-phospho-D-ribosylamino)pyrimidin-4(3H)-one + H2O <=> 5-Amino-6-(5'-phosphoribosylamino)uracil + Ammonia (R03459, EC 3.5.4.26). Catalysed by diaminohydroxyphosphoribosylaminopyrimidine deaminase / 5-amino-6-(5-phosphoribosylamino)uracil reductase: ribD (LNM86_05765).
Step 3: 5-Amino-6-(5'-phosphoribosylamino)uracil <=> 5-Amino-6-(5'-phospho-D-ribitylamino)uracil. 5-Amino-6-(5'-phospho-D-ribitylamino)uracil + NADP+ <=> 5-Amino-6-(5'-phosphoribosylamino)uracil + NADPH + H+ (R03458, EC 1.1.1.193). Catalysed by diaminohydroxyphosphoribosylaminopyrimidine deaminase / 5-amino-6-(5-phosphoribosylamino)uracil reductase: ribD.
Step 4: 5-Amino-6-(5'-phospho-D-ribitylamino)uracil <=> 5-Amino-6-(1-D-ribitylamino)uracil. Reaction R07280. No gene is listed for this step.
Step 5: New starting compound: D-Ribulose 5-phosphate <=> L-3,4-Dihydroxybutan-2-one 4-phosphate. D-Ribulose 5-phosphate <=> L-3,4-Dihydroxybutan-2-one 4-phosphate + Formate (R07281, EC 4.1.99.12). Catalysed by 3,4-dihydroxy 2-butanone 4-phosphate synthase / GTP cyclohydrolase II: ribB.
Step 6: 5-Amino-6-(1-D-ribitylamino)uracil + L-3,4-Dihydroxybutan-2-one 4-phosphate <=> 6,7-Dimethyl-8-(D-ribityl)lumazine. 5-Amino-6-(1-D-ribitylamino)uracil + L-3,4-Dihydroxybutan-2-one 4-phosphate <=> 6,7-Dimethyl-8-(D-ribityl)lumazine + 2 H2O + Orthophosphate (R04457, EC 2.5.1.78). Catalysed by 6,7-dimethyl-8-ribityllumazine synthase: LNM86_05775.
Step 7: 6,7-Dimethyl-8-(D-ribityl)lumazine <=> Riboflavin. 2 6,7-Dimethyl-8-(D-ribityl)lumazine <=> Riboflavin + 5-Amino-6-(1-D-ribitylamino)uracil (R00066, EC 2.5.1.9). Catalysed by riboflavin synthase: LNM86_05770.
Step 8: Riboflavin <=> FMN. ATP + Riboflavin <=> ADP + FMN (R00549, EC 2.7.1.26). Catalysed by riboflavin kinase / FMN adenylyltransferase: LNM86_09115.
Step 9: FMN <=> FAD. ATP + FMN <=> Diphosphate + FAD (R00161, EC 2.7.7.2). Catalysed by riboflavin kinase / FMN adenylyltransferase: LNM86_09115.

Lysine biosynthesis, DAP aminotransferase pathway, aspartate => lysine (module M00527, partly present)
Step 1: L-Aspartate <=> 4-Phospho-L-aspartate. Reaction R00480 (LNM86_02000), as in step 1 of module M00018.
Step 2: 4-Phospho-L-aspartate <=> L-Aspartate 4-semialdehyde. Reaction R02291 (LNM86_07990), as in step 2 of module M00018.
Step 3: L-Aspartate 4-semialdehyde <=> (2S,4S)-4-Hydroxy-2,3,4,5-tetrahydrodipicolinate. L-Aspartate 4-semialdehyde + Pyruvate <=> (2S,4S)-4-Hydroxy-2,3,4,5-tetrahydrodipicolinate + H2O (R10147, EC 4.3.3.7). Catalysed by 4-hydroxy-tetrahydrodipicolinate synthase: dapA (LNM86_02760).
Step 4: (2S,4S)-4-Hydroxy-2,3,4,5-tetrahydrodipicolinate <=> 2,3,4,5-Tetrahydrodipicolinate. 2,3,4,5-Tetrahydrodipicolinate + NAD+ + H2O <=> (2S,4S)-4-Hydroxy-2,3,4,5-tetrahydrodipicolinate + NADH + H+ (R04198, EC 1.17.1.8). Catalysed by 4-hydroxy-tetrahydrodipicolinate reductase: dapB (LNM86_03965). Alternatively: 2,3,4,5-Tetrahydrodipicolinate + NADP+ + H2O <=> (2S,4S)-4-Hydroxy-2,3,4,5-tetrahydrodipicolinate + NADPH + H+ (R04199, EC 1.17.1.8). Catalysed by 4-hydroxy-tetrahydrodipicolinate reductase: dapB.
Step 5: 2,3,4,5-Tetrahydrodipicolinate <=> LL-2,6-Diaminoheptanedioate. Reaction R07613. No gene is listed for this step.
Step 6: LL-2,6-Diaminoheptanedioate <=> meso-2,6-Diaminoheptanedioate (R02735, EC 5.1.1.7). Catalysed by diaminopimelate epimerase: dapF (LNM86_12010).
Step 7: meso-2,6-Diaminoheptanedioate <=> L-Lysine. meso-2,6-Diaminoheptanedioate <=> L-Lysine + CO2 (R00451, EC 4.1.1.20). Catalysed by diaminopimelate decarboxylase: lysA (LNM86_11585).

Ubiquinone biosynthesis, prokaryotes, chorismate (+ polyprenyl-PP) => ubiquinol (module M00117, partly present)
Step 1: Chorismate <=> 4-Hydroxybenzoate. 4-Hydroxybenzoate + Pyruvate <=> Chorismate (R01302, EC 4.1.3.40). Catalysed by chorismate lyase: ubiC (LNM86_08695).
Step 2: 4-Hydroxybenzoate + all-trans-Polyprenyl diphosphate <=> 4-Hydroxy-3-polyprenylbenzoate. all-trans-Polyprenyl diphosphate + 4-Hydroxybenzoate <=> 4-Hydroxy-3-polyprenylbenzoate + Diphosphate (R05000, EC 2.5.1.39). Catalysed by 4-hydroxybenzoate polyprenyltransferase: ubiA (LNM86_04170).
Step 3: 4-Hydroxy-3-polyprenylbenzoate <=> 2-Polyprenylphenol. Reaction R04985. No gene is listed for this step.
Step 4: 2-Polyprenylphenol <=> 2-Polyprenyl-6-hydroxyphenol. Reaction R08768. No gene is listed for this step.
Step 5: 2-Polyprenyl-6-hydroxyphenol <=> 2-Polyprenyl-6-methoxyphenol. 2-Polyprenyl-6-hydroxyphenol + S-Adenosyl-L-methionine <=> 2-Polyprenyl-6-methoxyphenol + S-Adenosyl-L-homocysteine (R08769, EC 2.1.1.222). Catalysed by 2-polyprenyl-6-hydroxyphenyl methylase / 3-demethylubiquinone-9 3-methyltransferase: ubiG (LNM86_01995).
Step 6: 2-Polyprenyl-6-methoxyphenol <=> 2-Methoxy-6-all-trans-polyprenyl-1,4-benzoquinol. 2-Polyprenyl-6-methoxyphenol + Oxygen <=> 2-Methoxy-6-all-trans-polyprenyl-1,4-benzoquinol + H2O (R12658, EC 1.14.13.-). Catalysed by 2-octaprenyl-6-methoxyphenol hydroxylase: LNM86_06970, LNM86_11100.
Step 7: 2-Methoxy-6-all-trans-polyprenyl-1,4-benzoquinol <=> 5-Methoxy-2-methyl-3-(all-trans-polyprenyl)benzene-1,4-diol. S-Adenosyl-L-methionine + 2-Methoxy-6-all-trans-polyprenyl-1,4-benzoquinol <=> S-Adenosyl-L-homocysteine + 5-Methoxy-2-methyl-3-(all-trans-polyprenyl)benzene-1,4-diol (R09737, EC 2.1.1.201). Catalysed by demethylmenaquinone methyltransferase / 2-methoxy-6-polyprenyl-1,4-benzoquinol methylase: ubiE (LNM86_12265).
Step 8: 5-Methoxy-2-methyl-3-(all-trans-polyprenyl)benzene-1,4-diol <=> 3-Demethylubiquinol. Reaction R12067. No gene is listed for this step.
Step 9: 3-Demethylubiquinol <=> Ubiquinol. S-Adenosyl-L-methionine + 3-Demethylubiquinol <=> S-Adenosyl-L-homocysteine + Ubiquinol (R12657, EC 2.1.1.64). Catalysed by 2-polyprenyl-6-hydroxyphenyl methylase / 3-demethylubiquinone-9 3-methyltransferase: ubiG.

C5 isoprenoid biosynthesis, non-mevalonate pathway (module M00096, partly present)
Step 1: D-Glyceraldehyde 3-phosphate + Pyruvate <=> 1-Deoxy-D-xylulose 5-phosphate. Pyruvate + D-Glyceraldehyde 3-phosphate <=> 1-Deoxy-D-xylulose 5-phosphate + CO2 (R05636, EC 2.2.1.7). Catalysed by 1-deoxy-D-xylulose-5-phosphate synthase: dxs (LNM86_04210).
Step 2: 1-Deoxy-D-xylulose 5-phosphate <=> 2-C-Methyl-D-erythritol 4-phosphate. Reaction R05688. No gene is listed for this step.
Step 3: 2-C-Methyl-D-erythritol 4-phosphate <=> 4-(Cytidine 5'-diphospho)-2-C-methyl-D-erythritol. Reaction R05633. No gene is listed for this step.
Step 4: 4-(Cytidine 5'-diphospho)-2-C-methyl-D-erythritol <=> 2-Phospho-4-(cytidine 5'-diphospho)-2-C-methyl-D-erythritol. 4-(Cytidine 5'-diphospho)-2-C-methyl-D-erythritol + ATP <=> 2-Phospho-4-(cytidine 5'-diphospho)-2-C-methyl-D-erythritol + ADP (R05634, EC 2.7.1.148). Catalysed by 4-diphosphocytidyl-2-C-methyl-D-erythritol kinase: LNM86_04140.
Step 5: 2-Phospho-4-(cytidine 5'-diphospho)-2-C-methyl-D-erythritol <=> 2-C-Methyl-D-erythritol 2,4-cyclodiphosphate. Reaction R05637. No gene is listed for this step.
Step 6: 2-C-Methyl-D-erythritol 2,4-cyclodiphosphate <=> 1-Hydroxy-2-methyl-2-butenyl 4-diphosphate. 2-C-Methyl-D-erythritol 2,4-cyclodiphosphate + 2 Reduced ferredoxin <=> 1-Hydroxy-2-methyl-2-butenyl 4-diphosphate + H2O + 2 Oxidized ferredoxin (R08689, EC 1.17.7.1). Catalysed by (E)-4-hydroxy-3-methylbut-2-enyl-diphosphate synthase: ispG (LNM86_10935). Alternatively: 1-Hydroxy-2-methyl-2-butenyl 4-diphosphate + H2O + Oxidized flavodoxin <=> 2-C-Methyl-D-erythritol 2,4-cyclodiphosphate + Reduced flavodoxin (R10859, EC 1.17.7.3). Catalysed by (E)-4-hydroxy-3-methylbut-2-enyl-diphosphate synthase: ispG.
Step 7: 1-Hydroxy-2-methyl-2-butenyl 4-diphosphate <=> Isopentenyl diphosphate. 1-Hydroxy-2-methyl-2-butenyl 4-diphosphate + 2 Reduced ferredoxin + 2 H+ <=> Isopentenyl diphosphate + 2 Oxidized ferredoxin + H2O (R05884, EC 1.17.7.4). Catalysed by 4-hydroxy-3-methylbut-2-en-1-yl diphosphate reductase: ispH (LNM86_03210).
Step 8: Isopentenyl diphosphate <=> Dimethylallyl diphosphate. Reaction R01123. No gene is listed for this step.

Ornithine-ammonia cycle (module M00978, partly present)
Step 1: Ammonia <=> L-Glutamine. ATP + L-Glutamate + Ammonia <=> ADP + Orthophosphate + L-Glutamine (R00253, EC 6.3.1.2). Catalysed by glutamine synthetase: LNM86_01925, glnA (LNM86_04995).
Step 2: L-Glutamine <=> Carbamoyl phosphate. 2 ATP + L-Glutamine + HCO3- + H2O <=> 2 ADP + Orthophosphate + L-Glutamate + Carbamoyl phosphate (R00575, EC 6.3.5.5). Catalysed by carbamoyl-phosphate synthase large subunit: carB (LNM86_08785); carbamoyl-phosphate synthase small subunit: carA (LNM86_08705).
Step 3: Carbamoyl phosphate <=> L-Citrulline. Carbamoyl phosphate + L-Ornithine <=> Orthophosphate + L-Citrulline (R01398, EC 2.1.3.3). Catalysed by ornithine carbamoyltransferase: argF (LNM86_12665).
Step 4: L-Citrulline <=> N-(L-Arginino)succinate. ATP + L-Citrulline + L-Aspartate <=> AMP + Diphosphate + N-(L-Arginino)succinate (R01954, EC 6.3.4.5). Catalysed by argininosuccinate synthase: LNM86_12175.
Step 5: N-(L-Arginino)succinate <=> L-Arginine. N-(L-Arginino)succinate <=> Fumarate + L-Arginine (R01086, EC 4.3.2.1). Catalysed by argininosuccinate lyase: argH (LNM86_11575).
Step 6: L-Arginine <=> CO2 + Ammonia. Reaction R13308. No gene is listed for this step.

Glyoxylate cycle (module M00012, partly present)
Step 1: Acetyl-CoA + Oxaloacetate <=> Citrate. Citrate + CoA <=> Acetyl-CoA + H2O + Oxaloacetate (R00351, EC 2.3.3.1). Catalysed by citrate synthase: gltA (LNM86_02445).
Step 2: Citrate <=> cis-Aconitate. Citrate <=> cis-Aconitate + H2O (R01325, EC 4.2.1.3). Catalysed by aconitate hydratase A / 2-methylisocitrate dehydratase: acnA (LNM86_12715).
Step 3: cis-Aconitate <=> Isocitrate. Isocitrate <=> cis-Aconitate + H2O (R01900, EC 4.2.1.3). Catalysed by aconitate hydratase A / 2-methylisocitrate dehydratase: acnA.
Step 4: Isocitrate <=> Glyoxylate. Reaction R00479. No gene is listed for this step.
Step 5: Acetyl-CoA + Glyoxylate => (S)-Malate. Reaction R00472 or R00473 then R10612. No gene is listed for this step.
Step 6: (S)-Malate <=> Oxaloacetate. (S)-Malate + NAD+ <=> Oxaloacetate + NADH + H+ (R00342, EC 1.1.1.37). Catalysed by malate dehydrogenase: mdh (LNM86_11995).

Phenylalanine biosynthesis, chorismate => phenylpyruvate => phenylalanine (module M00024, partly present)
Step 1: Chorismate <=> Prephenate (R01715, EC 5.4.99.5). Catalysed by chorismate mutase: LNM86_11485.
Step 2: Prephenate <=> Phenylpyruvate. Prephenate <=> Phenylpyruvate + H2O + CO2 (R01373, EC 4.2.1.51). Catalysed by prephenate dehydratase: LNM86_01380.
Step 3: Phenylpyruvate <=> L-Phenylalanine. L-Phenylalanine + 2-Oxoglutarate <=> Phenylpyruvate + L-Glutamate (R00694, EC 2.6.1.1). Catalysed by aspartate aminotransferase: LNM86_08800.

Pantothenate biosynthesis, valine/L-aspartate => pantothenate (module M00119, partly present)
Step 1: L-Valine <=> 3-Methyl-2-oxobutanoic acid. Reaction R01214 (LNM86_05075), as in step 5 of module M00019.
Step 2: 3-Methyl-2-oxobutanoic acid <=> 2-Dehydropantoate. 5,10-Methylenetetrahydrofolate + 3-Methyl-2-oxobutanoic acid + H2O <=> Tetrahydrofolate + 2-Dehydropantoate (R01226, EC 2.1.2.11). Catalysed by 3-methyl-2-oxobutanoate hydroxymethyltransferase: panB (LNM86_02880).
Step 3: 2-Dehydropantoate <=> (R)-Pantoate. Reaction R02472. No gene is listed for this step.
Step 4: New starting compound: L-Aspartate <=> beta-Alanine. Reaction R00489. No gene is listed for this step.
Step 5: (R)-Pantoate + beta-Alanine <=> Pantothenate. ATP + (R)-Pantoate + beta-Alanine <=> AMP + Diphosphate + Pantothenate (R02473, EC 6.3.2.1). Catalysed by pantoate--beta-alanine ligase: panC (LNM86_02875).

C10-C20 isoprenoid biosynthesis, bacteria (module M00364, partly present)
Step 1: Dimethylallyl diphosphate + Isopentenyl diphosphate <=> Geranyl diphosphate. Dimethylallyl diphosphate + Isopentenyl diphosphate <=> Diphosphate + Geranyl diphosphate (R01658, EC 2.5.1.1). Catalysed by farnesyl diphosphate synthase: LNM86_10915.
Step 2: Geranyl diphosphate + Isopentenyl diphosphate <=> trans,trans-Farnesyl diphosphate. Geranyl diphosphate + Isopentenyl diphosphate <=> Diphosphate + trans,trans-Farnesyl diphosphate (R02003, EC 2.5.1.10). Catalysed by farnesyl diphosphate synthase: LNM86_10915.
Step 3: trans,trans-Farnesyl diphosphate + Isopentenyl diphosphate <=> Geranylgeranyl diphosphate. Reaction R02061. No gene is listed for this step.

Further reactions
- Geranylgeranyl diphosphate <=> Prephytoene diphosphate. 2 Geranylgeranyl diphosphate <=> Diphosphate + Prephytoene diphosphate (R02065, EC 2.5.1.32). Catalysed by 15-cis-phytoene synthase: LNM86_02065.
- Prephytoene diphosphate <=> 15-cis-Phytoene. Prephytoene diphosphate <=> Diphosphate + 15-cis-Phytoene (R04218, EC 2.5.1.32). Catalysed by 15-cis-phytoene synthase: LNM86_02065.
- L-Glutamate <=> L-Glutamyl-tRNA(Glu). tRNA(Glu) + L-Glutamate + ATP <=> L-Glutamyl-tRNA(Glu) + Diphosphate + AMP (R05578, EC 6.1.1.17). Catalysed by glutamyl-tRNA synthetase: gltX (LNM86_02450), gltX (LNM86_02490).
- Glycine <=> L-Serine. 5,10-Methylenetetrahydrofolate + Glycine + H2O <=> Tetrahydrofolate + L-Serine (R00945, EC 2.1.2.1). Catalysed by glycine hydroxymethyltransferase: LNM86_05755.
- Glycine <=> Ammonia. Glycine + Tetrahydrofolate + NAD+ <=> 5,10-Methylenetetrahydrofolate + Ammonia + CO2 + NADH + H+ (R01221, EC 1.4.1.27). Catalysed by glycine cleavage system P protein (glycine dehydrogenase): gcvP (LNM86_07955); dihydrolipoyl dehydrogenase: lpdA (LNM86_02130), lpdA (LNM86_11970); glycine cleavage system T protein (aminomethyltransferase): gcvT (LNM86_07965); glycine cleavage system H protein: gcvH (LNM86_07960).
- Demethylmenaquinol <=> Menaquinol. Demethylmenaquinol + S-Adenosyl-L-methionine <=> Menaquinol + S-Adenosyl-L-homocysteine (R09736, EC 2.1.1.163). Catalysed by demethylmenaquinone methyltransferase / 2-methoxy-6-polyprenyl-1,4-benzoquinol methylase: ubiE.
- Anthraniloyl-CoA <=> 2-Methylquinolin-4-ol. Anthraniloyl-CoA + 2 Malonyl-CoA <=> 2-Methylquinolin-4-ol + 3 CO2 + 3 CoA (R12049, EC 2.3.1.-). Catalysed by acyl carrier protein: LNM86_07380.
- L-Methionine <=> S-Adenosyl-L-methionine. Orthophosphate + Diphosphate + S-Adenosyl-L-methionine <=> ATP + L-Methionine + H2O (R00177, EC 2.5.1.6). Catalysed by S-adenosylmethionine synthetase: metK (LNM86_01305).
- L-Arogenate <=> L-Tyrosine. L-Arogenate + NAD+ <=> L-Tyrosine + CO2 + NADH + H+ (R00732, EC 1.3.1.43). Catalysed by cyclohexadieny/prephenate dehydrogenase: LNM86_11555.
- L-Arogenate <=> L-Phenylalanine. L-Arogenate <=> L-Phenylalanine + H2O + CO2 (R00691, EC 4.2.1.51). Catalysed by prephenate dehydratase: LNM86_01380.
- L-Glutamate + L-Cysteine => gamma-L-Glutamyl-L-cysteine. ATP + L-Glutamate + L-Cysteine <=> ADP + Orthophosphate + gamma-L-Glutamyl-L-cysteine (R00894, EC 6.3.2.2). Catalysed by glutamate---cysteine ligase: LNM86_01970.
- trans,trans-Farnesyl diphosphate <=> all-trans-Octaprenyl diphosphate. trans,trans-Farnesyl diphosphate + 5 Isopentenyl diphosphate <=> all-trans-Octaprenyl diphosphate + 5 Diphosphate (R09248, EC 2.5.1.90). Catalysed by octaprenyl-diphosphate synthase: LNM86_04125.
- Acyl-carrier protein + Malonyl-CoA <=> Malonyl-[acyl-carrier protein]. Malonyl-CoA + Acyl-carrier protein <=> CoA + Malonyl-[acyl-carrier protein] (R01626, EC 2.3.1.39). Catalysed by [acyl-carrier-protein] S-malonyltransferase: fabD (LNM86_07390).
- Acetyl-CoA <=> Malonyl-CoA. ATP + Acetyl-CoA + HCO3- <=> ADP + Orthophosphate + Malonyl-CoA (R00742, EC 6.4.1.2). Catalysed by acetyl-CoA carboxylase, biotin carboxylase subunit: accC (LNM86_06690); acetyl-CoA carboxylase carboxyl transferase subunit alpha: LNM86_11890; acetyl-CoA carboxylase carboxyl transferase subunit beta: accD (LNM86_12235); acetyl-CoA carboxylase biotin carboxyl carrier protein: accB (LNM86_06695).
- Acetaldehyde <=> Acetate. Acetaldehyde + NAD+ + H2O <=> Acetate + NADH + H+ (R00710, EC 1.2.1.3). Catalysed by aldehyde dehydrogenase (NAD+): LNM86_01865.
